Butanoate metabolism in Saccharomyces cerevisiae S288C
Subsystem of Model Exported from COBRA Toolbox (hongzhonglu/yeast_GEM_multi_omics_analysis), a genome-scale metabolic model of Saccharomyces cerevisiae S288C. It holds 6 reactions and 5 genes.

1. (R,R)-butanediol dehydrogenase (r_0003)
   (R,R)-2,3-butanediol + NAD <=> (R)-acetoin + H+ + NADH  (cytoplasm)
   Genes: BDH1 [YAL060W]

2. acetaldehyde condensation (r_0095)
   2 acetaldehyde => (R)-acetoin  (cytoplasm)
   Genes: PDC6 [YGR087C] or PDC1 [YLR044C] or PDC5 [YLR134W]

3. (R)-Acetoin:NAD+ oxidoreductase (r_4153)
   H+ + NADH + diacetyl => (R)-acetoin + NAD  (cytoplasm)
   Genes: BDH2 [YAL061W]
   Note: added after new annotation (PR #142) | rxnDirection curated (PR #227)

4. Probable diacetyl reductase [(R)-acetoin forming] 2 (EC 1.1.1.303) (r_4154)
   NAD + (R)-acetoin <=> H+ + diacetyl + NADH  (cytoplasm)
   Genes: BDH2 [YAL061W]
   Note: added after new annotation (PR #142)

5. Acetoacetate:CoA ligase (AMP-forming) (r_4396)
   ATP + CoA + acetoacetate => acetoacetyl-CoA + AMP + diphosphate  (cytoplasm)

6. meso-2,3-butanediol dehydrogenase (r_4763)
   NAD + meso-2,3-butanediol <=> H+ + NADH + acetoin  (cytoplasm)
   Genes: BDH2 [YAL061W] or BDH1 [YAL060W]
   Note: New rxns from databases curation (PR #304)